Formation and hydrolysis of cholesterol esters in Homo sapiens
Subsystem of blankName (QuantitativeBiology/ai-hackathon-humangem), a genome-scale metabolic model of Homo sapiens. It holds 179 reactions and 4 genes.

1. MAR03537
   cholesterol-ester plasma pool → 0.0001 cholesterol-ester-10,13,16,19-docosa + 0.0001 cholesterol-ester-10,13,16-docosa + 0.0001 cholesterol-ester-10-hepta + 0.0001 cholesterol-ester-11,14,17-eico + 0.0001 cholesterol-ester-11,14-eicosa + 0.0001 cholesterol-ester-11-docose + 0.0001 cholesterol-ester-11-eico + 0.0001 cholesterol-ester-12,15,18,21-tetracosa + 0.0001 cholesterol-ester-13,16,19-doco + 0.0001 cholesterol-ester-13,16-docosa + 0.0001 cholesterol-ester-13-docose + 0.0001 cholesterol-ester-13-eicose + 0.0001 cholesterol-ester-13-octade + 0.0001 cholesterol-ester-15-tetra + 0.0041 cholesterol-ester-4,7,10,13,16,19-doco + 0.0001 cholesterol-ester-4,7,10,13,16-docosa + 0.0071 cholesterol-ester-5,8,11,14,17-eico + 0.0001 cholesterol-ester-5,8,11-eico + 0.0001 cholesterol-ester-5-tetra + 0.0001 cholesterol-ester-6,9,12,15,18,21-tetra + 0.0001 cholesterol-ester-6,9,12,15,18-tetraco + 0.0001 cholesterol-ester-6,9,12,15-octa + 0.0001 cholesterol-ester-6,9-octa + 0.0001 cholesterol-ester-7,10,13,16,19-docosa + 0.0001 cholesterol-ester-7,10,13,16-docosa + 0.0406 cholesterol-ester-7-hexa + 0.0001 cholesterol-ester-7-octade + 0.0001 cholesterol-ester-7-tetrade + 0.0001 cholesterol-ester-8,11,14,17-eico + 0.0001 cholesterol-ester-8,11-eico + 0.0001 cholesterol-ester-9,12,15,18,21-tetra + 0.0001 cholesterol-ester-9,12,15,18-tetraco + 0.0001 cholesterol-ester-9-eicose + 0.0001 cholesterol-ester-9-heptade + 0.0001 cholesterol-ester-9-octa + 0.0001 cholesterol-ester-9-tetrade + 0.0518 cholesterol-ester-arach + 0.0001 cholesterol-ester-cis-vac + 0.005 cholesterol-ester-dihomo-gamma + 0.0001 cholesterol-ester-docosa + 0.0001 cholesterol-ester-eico + 0.0001 cholesterol-ester-gamma-lin + 0.0001 cholesterol-ester-heneico + 0.0001 cholesterol-ester-hepta + 0.0001 cholesterol-ester-hexacosa + 0.0001 cholesterol-ester-hexecose + 0.0001 cholesterol-ester-laur + 0.5254 cholesterol-ester-lin + 0.0061 cholesterol-ester-linolen + 0.0081 cholesterol-ester-myrist + 0.0001 cholesterol-ester-nanode + 0.1958 cholesterol-ester-ol + 0.138 cholesterol-ester-palm + 0.0001 cholesterol-ester-palmn + 0.0001 cholesterol-ester-penta + 0.0132 cholesterol-ester-stea + 0.0001 cholesterol-ester-tetraco + 0.0001 cholesterol-ester-trico + 0.0001 cholesterol-ester-tridec  (lysosome)

2. Steryl-ester acylhydrolase, EC 3.1.1.13
   cholesterol-ester-10,13,16,19-docosa + H2O → 10,13,16,19-docosatetraenoic acid + cholesterol + H+  (lysosome)
   Genes: LIPA or CEL

3. Steryl-ester acylhydrolase, EC 3.1.1.13
   cholesterol-ester-10,13,16-docosa + H2O → 10,13,16-docosatriynoic acid + cholesterol + H+  (lysosome)
   Genes: LIPA or CEL

4. Steryl-ester acylhydrolase, EC 3.1.1.13
   cholesterol-ester-10-hepta + H2O → (10Z)-heptadecenoic acid + cholesterol + H+  (lysosome)
   Genes: LIPA or CEL

5. Steryl-ester acylhydrolase, EC 3.1.1.13
   cholesterol-ester-11,14,17-eico + H2O → (11Z,14Z,17Z)-eicosatrienoic acid + cholesterol + H+  (lysosome)
   Genes: LIPA or CEL

6. Steryl-ester acylhydrolase, EC 3.1.1.13
   cholesterol-ester-11,14-eicosa + H2O → (11Z,14Z)-eicosadienoic acid + cholesterol + H+  (lysosome)
   Genes: LIPA or CEL

7. Steryl-ester acylhydrolase, EC 3.1.1.13
   cholesterol-ester-11-docose + H2O → cholesterol + cis-cetoleic acid + H+  (lysosome)
   Genes: LIPA or CEL

8. Steryl-ester acylhydrolase, EC 3.1.1.13
   cholesterol-ester-11-eico + H2O → cholesterol + cis-gondoic acid + H+  (lysosome)
   Genes: LIPA or CEL

9. Steryl-ester acylhydrolase, EC 3.1.1.13
   cholesterol-ester-12,15,18,21-tetracosa + H2O → 12,15,18,21-tetracosatetraenoic acid + cholesterol + H+  (lysosome)
   Genes: LIPA or CEL

10. Steryl-ester acylhydrolase, EC 3.1.1.13
   cholesterol-ester-13,16,19-doco + H2O → 13,16,19-docosatrienoic acid + cholesterol + H+  (lysosome)
   Genes: LIPA or CEL

11. Steryl-ester acylhydrolase, EC 3.1.1.13
   cholesterol-ester-13,16-docosa + H2O → (13Z,16Z)-docosadienoic acid + cholesterol + H+  (lysosome)
   Genes: LIPA or CEL

12. Steryl-ester acylhydrolase, EC 3.1.1.13
   cholesterol-ester-13-docose + H2O → cholesterol + cis-erucic acid + H+  (lysosome)
   Genes: LIPA or CEL

13. Steryl-ester acylhydrolase, EC 3.1.1.13
   cholesterol-ester-13-eicose + H2O → (13Z)-eicosenoic acid + cholesterol + H+  (lysosome)
   Genes: LIPA or CEL

14. Steryl-ester acylhydrolase, EC 3.1.1.13
   cholesterol-ester-13-octade + H2O → (13Z)-octadecenoic acid + cholesterol + H+  (lysosome)
   Genes: LIPA or CEL

15. Steryl-ester acylhydrolase, EC 3.1.1.13
   cholesterol-ester-15-tetra + H2O → cholesterol + H+ + nervonic acid  (lysosome)
   Genes: LIPA or CEL

16. Steryl-ester acylhydrolase, EC 3.1.1.13
   cholesterol-ester-4,7,10,13,16,19-doco + H2O → cholesterol + DHA + H+  (lysosome)
   Genes: LIPA or CEL

17. Steryl-ester acylhydrolase, EC 3.1.1.13
   cholesterol-ester-4,7,10,13,16-docosa + H2O → (4Z,7Z,10Z,13Z,16Z)-DPA + cholesterol + H+  (lysosome)
   Genes: LIPA or CEL

18. Steryl-ester acylhydrolase, EC 3.1.1.13
   cholesterol-ester-5,8,11,14,17-eico + H2O → cholesterol + EPA + H+  (lysosome)
   Genes: LIPA or CEL

19. Steryl-ester acylhydrolase, EC 3.1.1.13
   cholesterol-ester-5,8,11-eico + H2O → cholesterol + H+ + mead acid  (lysosome)
   Genes: LIPA or CEL

20. Steryl-ester acylhydrolase, EC 3.1.1.13
   cholesterol-ester-5-tetra + H2O → cholesterol + H+ + physeteric acid  (lysosome)
   Genes: LIPA or CEL

21. Steryl-ester acylhydrolase, EC 3.1.1.13
   cholesterol-ester-6,9,12,15,18,21-tetra + H2O → (6Z,9Z,12Z,15Z,18Z,21Z)-THA + cholesterol + H+  (lysosome)
   Genes: LIPA or CEL

22. Steryl-ester acylhydrolase, EC 3.1.1.13
   cholesterol-ester-6,9,12,15,18-tetraco + H2O → (6Z,9Z,12Z,15Z,18Z)-TPA + cholesterol + H+  (lysosome)
   Genes: LIPA or CEL

23. Steryl-ester acylhydrolase, EC 3.1.1.13
   cholesterol-ester-6,9,12,15-octa + H2O → cholesterol + H+ + stearidonic acid  (lysosome)
   Genes: LIPA or CEL

24. Steryl-ester acylhydrolase, EC 3.1.1.13
   cholesterol-ester-6,9-octa + H2O → (6Z,9Z)-octadecadienoic acid + cholesterol + H+  (lysosome)
   Genes: LIPA or CEL

25. Steryl-ester acylhydrolase, EC 3.1.1.13
   cholesterol-ester-7,10,13,16,19-docosa + H2O → cholesterol + DPA + H+  (lysosome)
   Genes: LIPA or CEL

26. Steryl-ester acylhydrolase, EC 3.1.1.13
   cholesterol-ester-7,10,13,16-docosa + H2O → adrenic acid + cholesterol + H+  (lysosome)
   Genes: LIPA or CEL

27. Steryl-ester acylhydrolase, EC 3.1.1.13
   cholesterol-ester-7-hexa + H2O → 7-palmitoleic acid + cholesterol + H+  (lysosome)
   Genes: LIPA or CEL

28. Steryl-ester acylhydrolase, EC 3.1.1.13
   cholesterol-ester-7-octade + H2O → (7Z)-octadecenoic acid + cholesterol + H+  (lysosome)
   Genes: LIPA or CEL

29. Steryl-ester acylhydrolase, EC 3.1.1.13
   cholesterol-ester-7-tetrade + H2O → (7Z)-tetradecenoic acid + cholesterol + H+  (lysosome)
   Genes: LIPA or CEL

30. Steryl-ester acylhydrolase, EC 3.1.1.13
   cholesterol-ester-8,11,14,17-eico + H2O → cholesterol + H+ + omega-3-arachidonic acid  (lysosome)
   Genes: LIPA or CEL

31. Steryl-ester acylhydrolase, EC 3.1.1.13
   cholesterol-ester-8,11-eico + H2O → 8,11-eicosadienoic acid + cholesterol + H+  (lysosome)
   Genes: LIPA or CEL

32. Steryl-ester acylhydrolase, EC 3.1.1.13
   cholesterol-ester-9,12,15,18,21-tetra + H2O → (9Z,12Z,15Z,18Z,21Z)-TPA + cholesterol + H+  (lysosome)
   Genes: LIPA or CEL

33. Steryl-ester acylhydrolase, EC 3.1.1.13
   cholesterol-ester-9,12,15,18-tetraco + H2O → (9Z,12Z,15Z,18Z)-TTA + cholesterol + H+  (lysosome)
   Genes: LIPA or CEL

34. Steryl-ester acylhydrolase, EC 3.1.1.13
   cholesterol-ester-9-eicose + H2O → 9-eicosenoic acid + cholesterol + H+  (lysosome)
   Genes: LIPA or CEL

35. Steryl-ester acylhydrolase, EC 3.1.1.13
   cholesterol-ester-9-heptade + H2O → 9-heptadecylenic acid + cholesterol + H+  (lysosome)
   Genes: LIPA or CEL

36. Steryl-ester acylhydrolase, EC 3.1.1.13
   cholesterol-ester-9-octa + H2O → cholesterol + elaidate + H+  (lysosome)
   Genes: LIPA or CEL

37. Steryl-ester acylhydrolase, EC 3.1.1.13
   cholesterol-ester-9-tetrade + H2O → (9E)-tetradecenoic acid + cholesterol + H+  (lysosome)
   Genes: LIPA or CEL

38. Steryl-ester acylhydrolase, EC 3.1.1.13
   cholesterol-ester-arach + H2O → arachidonate + cholesterol + H+  (lysosome)
   Genes: LIPA or CEL
   Evidence: PMID 11230747, 8112342

39. Steryl-ester acylhydrolase, EC 3.1.1.13
   cholesterol-ester-cis-vac + H2O → cholesterol + cis-vaccenic acid + H+  (lysosome)
   Genes: LIPA or CEL

40. Steryl-ester acylhydrolase, EC 3.1.1.13
   cholesterol-ester-dihomo-gamma + H2O → cholesterol + dihomo-gamma-linolenate + H+  (lysosome)
   Genes: LIPA or CEL

41. Steryl-ester acylhydrolase, EC 3.1.1.13
   cholesterol-ester-docosa + H2O → behenic acid + cholesterol + H+  (lysosome)
   Genes: LIPA or CEL

42. Steryl-ester acylhydrolase, EC 3.1.1.13
   cholesterol-ester-eico + H2O → cholesterol + eicosanoate + H+  (lysosome)
   Genes: LIPA or CEL

43. Steryl-ester acylhydrolase, EC 3.1.1.13
   cholesterol-ester-gamma-lin + H2O → cholesterol + gamma-linolenate + H+  (lysosome)
   Genes: LIPA or CEL

44. Steryl-ester acylhydrolase, EC 3.1.1.13
   cholesterol-ester-heneico + H2O → cholesterol + H+ + heneicosanoic acid  (lysosome)
   Genes: LIPA or CEL

45. Steryl-ester acylhydrolase, EC 3.1.1.13
   cholesterol-ester-hepta + H2O → cholesterol + H+ + margaric acid  (lysosome)
   Genes: LIPA or CEL

46. Steryl-ester acylhydrolase, EC 3.1.1.13
   cholesterol-ester-hexacosa + H2O → cerotic acid + cholesterol + H+  (lysosome)
   Genes: LIPA or CEL

47. Steryl-ester acylhydrolase, EC 3.1.1.13
   cholesterol-ester-hexecose + H2O → cholesterol + H+ + ximenic acid  (lysosome)
   Genes: LIPA or CEL

48. Steryl-ester acylhydrolase, EC 3.1.1.13
   cholesterol-ester-laur + H2O → cholesterol + H+ + lauric acid  (lysosome)
   Genes: LIPA or CEL

49. Steryl-ester acylhydrolase, EC 3.1.1.13
   cholesterol-ester-lin + H2O → cholesterol + H+ + linoleate  (lysosome)
   Genes: LIPA or CEL
   Evidence: PMID 11230747, 8112342

50. Steryl-ester acylhydrolase, EC 3.1.1.13
   cholesterol-ester-linolen + H2O → cholesterol + H+ + linolenate  (lysosome)
   Genes: LIPA or CEL

51. Steryl-ester acylhydrolase, EC 3.1.1.13
   cholesterol-ester-myrist + H2O → cholesterol + H+ + myristic acid  (lysosome)
   Genes: LIPA or CEL

52. MAR03622
   cholesterol-ester plasma pool ⇌ 0.0001 cholesterol-ester-10,13,16,19-docosa + 0.0001 cholesterol-ester-10,13,16-docosa + 0.0001 cholesterol-ester-10-hepta + 0.0001 cholesterol-ester-11,14,17-eico + 0.0001 cholesterol-ester-11,14-eicosa + 0.0001 cholesterol-ester-11-docose + 0.0001 cholesterol-ester-11-eico + 0.0001 cholesterol-ester-12,15,18,21-tetracosa + 0.0001 cholesterol-ester-13,16,19-doco + 0.0001 cholesterol-ester-13,16-docosa + 0.0001 cholesterol-ester-13-docose + 0.0001 cholesterol-ester-13-eicose + 0.0001 cholesterol-ester-13-octade + 0.0001 cholesterol-ester-15-tetra + 0.0041 cholesterol-ester-4,7,10,13,16,19-doco + 0.0001 cholesterol-ester-4,7,10,13,16-docosa + 0.0071 cholesterol-ester-5,8,11,14,17-eico + 0.0001 cholesterol-ester-5,8,11-eico + 0.0001 cholesterol-ester-5-tetra + 0.0001 cholesterol-ester-6,9,12,15,18,21-tetra + 0.0001 cholesterol-ester-6,9,12,15,18-tetraco + 0.0001 cholesterol-ester-6,9,12,15-octa + 0.0001 cholesterol-ester-6,9-octa + 0.0001 cholesterol-ester-7,10,13,16,19-docosa + 0.0001 cholesterol-ester-7,10,13,16-docosa + 0.0406 cholesterol-ester-7-hexa + 0.0001 cholesterol-ester-7-octade + 0.0001 cholesterol-ester-7-tetrade + 0.0001 cholesterol-ester-8,11,14,17-eico + 0.0001 cholesterol-ester-8,11-eico + 0.0001 cholesterol-ester-9,12,15,18,21-tetra + 0.0001 cholesterol-ester-9,12,15,18-tetraco + 0.0001 cholesterol-ester-9-eicose + 0.0001 cholesterol-ester-9-heptade + 0.0001 cholesterol-ester-9-octa + 0.0001 cholesterol-ester-9-tetrade + 0.0518 cholesterol-ester-arach + 0.0001 cholesterol-ester-cis-vac + 0.005 cholesterol-ester-dihomo-gamma + 0.0001 cholesterol-ester-docosa + 0.0001 cholesterol-ester-eico + 0.0001 cholesterol-ester-gamma-lin + 0.0001 cholesterol-ester-heneico + 0.0001 cholesterol-ester-hepta + 0.0001 cholesterol-ester-hexacosa + 0.0001 cholesterol-ester-hexecose + 0.0001 cholesterol-ester-laur + 0.5254 cholesterol-ester-lin + 0.0061 cholesterol-ester-linolen + 0.0081 cholesterol-ester-myrist + 0.0001 cholesterol-ester-nanode + 0.1958 cholesterol-ester-ol + 0.138 cholesterol-ester-palm + 0.0001 cholesterol-ester-palmn + 0.0001 cholesterol-ester-penta + 0.0132 cholesterol-ester-stea + 0.0001 cholesterol-ester-tetraco + 0.0001 cholesterol-ester-trico + 0.0001 cholesterol-ester-tridec  (endoplasmic reticulum)

53. Steryl-ester acylhydrolase, EC 3.1.1.13
   cholesterol-ester-10,13,16,19-docosa + H2O → 10,13,16,19-docosatetraenoic acid + cholesterol + H+  (endoplasmic reticulum)
   Genes: LIPA or CEL

54. Acyl-CoA:cholesterol O-acyltransferase, EC 2.3.1.26
   cholesterol + lauroyl-CoA → cholesterol-ester-laur + CoA  (endoplasmic reticulum)
   Genes: SOAT1 or SOAT2

55. Steryl-ester acylhydrolase, EC 3.1.1.13
   cholesterol-ester-laur + H2O → cholesterol + H+ + lauric acid  (endoplasmic reticulum)
   Genes: LIPA or CEL

56. Acyl-CoA:cholesterol O-acyltransferase, EC 2.3.1.26
   cholesterol + tridecanoyl-CoA → cholesterol-ester-tridec + CoA  (endoplasmic reticulum)
   Genes: SOAT1 or SOAT2

57. Steryl-ester acylhydrolase, EC 3.1.1.13
   cholesterol-ester-tridec + H2O → cholesterol + H+ + tridecylic acid  (endoplasmic reticulum)
   Genes: LIPA or CEL

58. Acyl-CoA:cholesterol O-acyltransferase, EC 2.3.1.26
   cholesterol + myristoyl-CoA → cholesterol-ester-myrist + CoA  (endoplasmic reticulum)
   Genes: SOAT1 or SOAT2

59. Steryl-ester acylhydrolase, EC 3.1.1.13
   cholesterol-ester-myrist + H2O → cholesterol + H+ + myristic acid  (endoplasmic reticulum)
   Genes: LIPA or CEL

60. Acyl-CoA:cholesterol O-acyltransferase, EC 2.3.1.26
   (9E)-tetradecenoyl-CoA + cholesterol → cholesterol-ester-9-tetrade + CoA  (endoplasmic reticulum)
   Genes: SOAT1 or SOAT2

61. Steryl-ester acylhydrolase, EC 3.1.1.13
   cholesterol-ester-9-tetrade + H2O → (9E)-tetradecenoic acid + cholesterol + H+  (endoplasmic reticulum)
   Genes: LIPA or CEL

62. Acyl-CoA:cholesterol O-acyltransferase, EC 2.3.1.26
   (7Z)-tetradecenoyl-CoA + cholesterol → cholesterol-ester-7-tetrade + CoA  (endoplasmic reticulum)
   Genes: SOAT1 or SOAT2

63. Steryl-ester acylhydrolase, EC 3.1.1.13
   cholesterol-ester-7-tetrade + H2O → (7Z)-tetradecenoic acid + cholesterol + H+  (endoplasmic reticulum)
   Genes: LIPA or CEL

64. Acyl-CoA:cholesterol O-acyltransferase, EC 2.3.1.26
   5-tetradecenoyl-CoA + cholesterol → cholesterol-ester-5-tetra + CoA  (endoplasmic reticulum)
   Genes: SOAT1 or SOAT2

65. Steryl-ester acylhydrolase, EC 3.1.1.13
   cholesterol-ester-5-tetra + H2O → cholesterol + H+ + physeteric acid  (endoplasmic reticulum)
   Genes: LIPA or CEL

66. Acyl-CoA:cholesterol O-acyltransferase, EC 2.3.1.26
   cholesterol + pentadecanoyl-CoA → cholesterol-ester-penta + CoA  (endoplasmic reticulum)
   Genes: SOAT1 or SOAT2

67. Steryl-ester acylhydrolase, EC 3.1.1.13
   cholesterol-ester-penta + H2O → cholesterol + H+ + pentadecylic acid  (endoplasmic reticulum)
   Genes: LIPA or CEL

68. Acyl-CoA:cholesterol O-acyltransferase, EC 2.3.1.26
   cholesterol + palmitoyl-CoA → cholesterol-ester-palm + CoA  (endoplasmic reticulum)
   Genes: SOAT1 or SOAT2
   Evidence: PMID 2760547, 7822296, 9242919

69. Steryl-ester acylhydrolase, EC 3.1.1.13
   cholesterol-ester-palm + H2O → cholesterol + H+ + palmitate  (endoplasmic reticulum)
   Genes: LIPA or CEL
   Evidence: PMID 11230747, 8112342

70. Acyl-CoA:cholesterol O-acyltransferase, EC 2.3.1.26
   7-hexadecenoyl-CoA + cholesterol → cholesterol-ester-7-hexa + CoA  (endoplasmic reticulum)
   Genes: SOAT1 or SOAT2

71. Steryl-ester acylhydrolase, EC 3.1.1.13
   cholesterol-ester-7-hexa + H2O → 7-palmitoleic acid + cholesterol + H+  (endoplasmic reticulum)
   Genes: LIPA or CEL

72. Acyl-CoA:cholesterol O-acyltransferase, EC 2.3.1.26
   cholesterol + palmitoleoyl-CoA → cholesterol-ester-palmn + CoA  (endoplasmic reticulum)
   Genes: SOAT1 or SOAT2
   Evidence: PMID 2760547, 7822296, 9242919

73. Steryl-ester acylhydrolase, EC 3.1.1.13
   cholesterol-ester-palmn + H2O → cholesterol + H+ + palmitolate  (endoplasmic reticulum)
   Genes: LIPA or CEL
   Evidence: PMID 11230747, 8112342

74. Acyl-CoA:cholesterol O-acyltransferase, EC 2.3.1.26
   cholesterol + heptadecanoyl-CoA → cholesterol-ester-hepta + CoA  (endoplasmic reticulum)
   Genes: SOAT1 or SOAT2

75. Steryl-ester acylhydrolase, EC 3.1.1.13
   cholesterol-ester-hepta + H2O → cholesterol + H+ + margaric acid  (endoplasmic reticulum)
   Genes: LIPA or CEL

76. Acyl-CoA:cholesterol O-acyltransferase, EC 2.3.1.26
   (10Z)-heptadecenoyl-CoA + cholesterol → cholesterol-ester-10-hepta + CoA  (endoplasmic reticulum)
   Genes: SOAT1 or SOAT2

77. Steryl-ester acylhydrolase, EC 3.1.1.13
   cholesterol-ester-10-hepta + H2O → (10Z)-heptadecenoic acid + cholesterol + H+  (endoplasmic reticulum)
   Genes: LIPA or CEL

78. Acyl-CoA:cholesterol O-acyltransferase, EC 2.3.1.26
   9-heptadecenoyl-CoA + cholesterol → cholesterol-ester-9-heptade + CoA  (endoplasmic reticulum)
   Genes: SOAT1 or SOAT2

79. Steryl-ester acylhydrolase, EC 3.1.1.13
   cholesterol-ester-9-heptade + H2O → 9-heptadecylenic acid + cholesterol + H+  (endoplasmic reticulum)
   Genes: LIPA or CEL

80. Acyl-CoA:cholesterol O-acyltransferase, EC 2.3.1.26
   cholesterol + stearoyl-CoA → cholesterol-ester-stea + CoA  (endoplasmic reticulum)
   Genes: SOAT1 or SOAT2
   Evidence: PMID 2760547, 7822296, 9242919

81. Steryl-ester acylhydrolase, EC 3.1.1.13
   cholesterol-ester-stea + H2O → cholesterol + H+ + stearate  (endoplasmic reticulum)
   Genes: LIPA or CEL
   Evidence: PMID 11230747, 8112342

82. Acyl-CoA:cholesterol O-acyltransferase, EC 2.3.1.26
   (13Z)-octadecenoyl-CoA + cholesterol → cholesterol-ester-13-octade + CoA  (endoplasmic reticulum)
   Genes: SOAT1 or SOAT2

83. Steryl-ester acylhydrolase, EC 3.1.1.13
   cholesterol-ester-13-octade + H2O → (13Z)-octadecenoic acid + cholesterol + H+  (endoplasmic reticulum)
   Genes: LIPA or CEL

84. Acyl-CoA:cholesterol O-acyltransferase, EC 2.3.1.26
   cholesterol + cis-vaccenoyl-CoA → cholesterol-ester-cis-vac + CoA  (endoplasmic reticulum)
   Genes: SOAT1 or SOAT2

85. Steryl-ester acylhydrolase, EC 3.1.1.13
   cholesterol-ester-cis-vac + H2O → cholesterol + cis-vaccenic acid + H+  (endoplasmic reticulum)
   Genes: LIPA or CEL

86. Acyl-CoA:cholesterol O-acyltransferase, EC 2.3.1.26
   cholesterol + oleoyl-CoA → cholesterol-ester-ol + CoA  (endoplasmic reticulum)
   Genes: SOAT1 or SOAT2
   Evidence: PMID 2760547, 7822296, 9242919

87. Steryl-ester acylhydrolase, EC 3.1.1.13
   cholesterol-ester-ol + H2O → cholesterol + H+ + oleate  (endoplasmic reticulum)
   Genes: LIPA or CEL
   Evidence: PMID 11230747, 8112342

88. Acyl-CoA:cholesterol O-acyltransferase, EC 2.3.1.26
   (9E)-octadecenoyl-CoA + cholesterol → cholesterol-ester-9-octa + CoA  (endoplasmic reticulum)
   Genes: SOAT1 or SOAT2

89. Steryl-ester acylhydrolase, EC 3.1.1.13
   cholesterol-ester-9-octa + H2O → cholesterol + elaidate + H+  (endoplasmic reticulum)
   Genes: LIPA or CEL

90. Acyl-CoA:cholesterol O-acyltransferase, EC 2.3.1.26
   (7Z)-octadecenoyl-CoA + cholesterol → cholesterol-ester-7-octade + CoA  (endoplasmic reticulum)
   Genes: SOAT1 or SOAT2

91. Steryl-ester acylhydrolase, EC 3.1.1.13
   cholesterol-ester-7-octade + H2O → (7Z)-octadecenoic acid + cholesterol + H+  (endoplasmic reticulum)
   Genes: LIPA or CEL

92. Acyl-CoA:cholesterol O-acyltransferase, EC 2.3.1.26
   (6Z,9Z)-octadecadienoyl-CoA + cholesterol → cholesterol-ester-6,9-octa + CoA  (endoplasmic reticulum)
   Genes: SOAT1 or SOAT2

93. Steryl-ester acylhydrolase, EC 3.1.1.13
   cholesterol-ester-6,9-octa + H2O → (6Z,9Z)-octadecadienoic acid + cholesterol + H+  (endoplasmic reticulum)
   Genes: LIPA or CEL

94. Acyl-CoA:cholesterol O-acyltransferase, EC 2.3.1.26
   cholesterol + nonadecanoyl-CoA → cholesterol-ester-nanode + CoA  (endoplasmic reticulum)
   Genes: SOAT1 or SOAT2

95. Steryl-ester acylhydrolase, EC 3.1.1.13
   cholesterol-ester-nanode + H2O → cholesterol + H+ + nonadecylic acid  (endoplasmic reticulum)
   Genes: LIPA or CEL

96. Acyl-CoA:cholesterol O-acyltransferase, EC 2.3.1.26
   cholesterol + eicosanoyl-CoA → cholesterol-ester-eico + CoA  (endoplasmic reticulum)
   Genes: SOAT1 or SOAT2

97. Steryl-ester acylhydrolase, EC 3.1.1.13
   cholesterol-ester-eico + H2O → cholesterol + eicosanoate + H+  (endoplasmic reticulum)
   Genes: LIPA or CEL

98. Acyl-CoA:cholesterol O-acyltransferase, EC 2.3.1.26
   (13Z)-eicosenoyl-CoA + cholesterol → cholesterol-ester-13-eicose + CoA  (endoplasmic reticulum)
   Genes: SOAT1 or SOAT2

99. Steryl-ester acylhydrolase, EC 3.1.1.13
   cholesterol-ester-13-eicose + H2O → (13Z)-eicosenoic acid + cholesterol + H+  (endoplasmic reticulum)
   Genes: LIPA or CEL

100. Acyl-CoA:cholesterol O-acyltransferase, EC 2.3.1.26
   (11Z)-eicosenoyl-CoA + cholesterol → cholesterol-ester-11-eico + CoA  (endoplasmic reticulum)
   Genes: SOAT1 or SOAT2

101. Steryl-ester acylhydrolase, EC 3.1.1.13
   cholesterol-ester-11-eico + H2O → cholesterol + cis-gondoic acid + H+  (endoplasmic reticulum)
   Genes: LIPA or CEL

102. Acyl-CoA:cholesterol O-acyltransferase, EC 2.3.1.26
   9-eicosenoyl-CoA + cholesterol → cholesterol-ester-9-eicose + CoA  (endoplasmic reticulum)
   Genes: SOAT1 or SOAT2

103. Steryl-ester acylhydrolase, EC 3.1.1.13
   cholesterol-ester-9-eicose + H2O → 9-eicosenoic acid + cholesterol + H+  (endoplasmic reticulum)
   Genes: LIPA or CEL

104. Acyl-CoA:cholesterol O-acyltransferase, EC 2.3.1.26
   (8Z,11Z)-eicosadienoyl-CoA + cholesterol → cholesterol-ester-8,11-eico + CoA  (endoplasmic reticulum)
   Genes: SOAT1 or SOAT2

105. Steryl-ester acylhydrolase, EC 3.1.1.13
   cholesterol-ester-8,11-eico + H2O → 8,11-eicosadienoic acid + cholesterol + H+  (endoplasmic reticulum)
   Genes: LIPA or CEL

106. Acyl-CoA:cholesterol O-acyltransferase, EC 2.3.1.26
   (5Z,8Z,11Z)-eicosatrienoyl-CoA + cholesterol → cholesterol-ester-5,8,11-eico + CoA  (endoplasmic reticulum)
   Genes: SOAT1 or SOAT2

107. Steryl-ester acylhydrolase, EC 3.1.1.13
   cholesterol-ester-5,8,11-eico + H2O → cholesterol + H+ + mead acid  (endoplasmic reticulum)
   Genes: LIPA or CEL

108. Acyl-CoA:cholesterol O-acyltransferase, EC 2.3.1.26
   cholesterol + heneicosanoyl-CoA → cholesterol-ester-heneico + CoA  (endoplasmic reticulum)
   Genes: SOAT1 or SOAT2

109. Steryl-ester acylhydrolase, EC 3.1.1.13
   cholesterol-ester-heneico + H2O → cholesterol + H+ + heneicosanoic acid  (endoplasmic reticulum)
   Genes: LIPA or CEL

110. Acyl-CoA:cholesterol O-acyltransferase, EC 2.3.1.26
   cholesterol + docosanoyl-CoA → cholesterol-ester-docosa + CoA  (endoplasmic reticulum)
   Genes: SOAT1 or SOAT2

111. Steryl-ester acylhydrolase, EC 3.1.1.13
   cholesterol-ester-docosa + H2O → behenic acid + cholesterol + H+  (endoplasmic reticulum)
   Genes: LIPA or CEL

112. Acyl-CoA:cholesterol O-acyltransferase, EC 2.3.1.26
   (13Z)-docosenoyl-CoA + cholesterol → cholesterol-ester-13-docose + CoA  (endoplasmic reticulum)
   Genes: SOAT1 or SOAT2

113. Steryl-ester acylhydrolase, EC 3.1.1.13
   cholesterol-ester-13-docose + H2O → cholesterol + cis-erucic acid + H+  (endoplasmic reticulum)
   Genes: LIPA or CEL

114. Acyl-CoA:cholesterol O-acyltransferase, EC 2.3.1.26
   (11Z)-docosenoyl-CoA + cholesterol → cholesterol-ester-11-docose + CoA  (endoplasmic reticulum)
   Genes: SOAT1 or SOAT2

115. Steryl-ester acylhydrolase, EC 3.1.1.13
   cholesterol-ester-11-docose + H2O → cholesterol + cis-cetoleic acid + H+  (endoplasmic reticulum)
   Genes: LIPA or CEL

116. Acyl-CoA:cholesterol O-acyltransferase, EC 2.3.1.26
   cholesterol + tricosanoyl-CoA → cholesterol-ester-trico + CoA  (endoplasmic reticulum)
   Genes: SOAT1 or SOAT2

117. Steryl-ester acylhydrolase, EC 3.1.1.13
   cholesterol-ester-trico + H2O → cholesterol + H+ + tricosanoic acid  (endoplasmic reticulum)
   Genes: LIPA or CEL

118. Acyl-CoA:cholesterol O-acyltransferase, EC 2.3.1.26
   cholesterol + tetracosanoyl-CoA → cholesterol-ester-tetraco + CoA  (endoplasmic reticulum)
   Genes: SOAT1 or SOAT2

119. Steryl-ester acylhydrolase, EC 3.1.1.13
   cholesterol-ester-tetraco + H2O → cholesterol + H+ + lignocerate  (endoplasmic reticulum)
   Genes: LIPA or CEL

120. Acyl-CoA:cholesterol O-acyltransferase, EC 2.3.1.26
   (15Z)-tetracosenoyl-CoA + cholesterol → cholesterol-ester-15-tetra + CoA  (endoplasmic reticulum)
   Genes: SOAT1 or SOAT2

121. Steryl-ester acylhydrolase, EC 3.1.1.13
   cholesterol-ester-15-tetra + H2O → cholesterol + H+ + nervonic acid  (endoplasmic reticulum)
   Genes: LIPA or CEL

122. Acyl-CoA:cholesterol O-acyltransferase, EC 2.3.1.26
   cholesterol + hexacosanoyl-CoA → cholesterol-ester-hexacosa + CoA  (endoplasmic reticulum)
   Genes: SOAT1 or SOAT2

123. Steryl-ester acylhydrolase, EC 3.1.1.13
   cholesterol-ester-hexacosa + H2O → cerotic acid + cholesterol + H+  (endoplasmic reticulum)
   Genes: LIPA or CEL

124. Acyl-CoA:cholesterol O-acyltransferase, EC 2.3.1.26
   cholesterol + hexacosenoyl-CoA → cholesterol-ester-hexecose + CoA  (endoplasmic reticulum)
   Genes: SOAT1 or SOAT2

125. Steryl-ester acylhydrolase, EC 3.1.1.13
   cholesterol-ester-hexecose + H2O → cholesterol + H+ + ximenic acid  (endoplasmic reticulum)
   Genes: LIPA or CEL

126. Acyl-CoA:cholesterol O-acyltransferase, EC 2.3.1.26
   cholesterol + linolenoyl-CoA → cholesterol-ester-linolen + CoA  (endoplasmic reticulum)
   Genes: SOAT1 or SOAT2
   Evidence: PMID 2760547, 7822296, 9242919

127. Steryl-ester acylhydrolase, EC 3.1.1.13
   cholesterol-ester-linolen + H2O → cholesterol + H+ + linolenate  (endoplasmic reticulum)
   Genes: LIPA or CEL
   Evidence: PMID 11230747, 8112342

128. Acyl-CoA:cholesterol O-acyltransferase, EC 2.3.1.26
   (6Z,9Z,12Z,15Z)-octadecatetraenoyl-CoA + cholesterol → cholesterol-ester-6,9,12,15-octa + CoA  (endoplasmic reticulum)
   Genes: SOAT1 or SOAT2

129. Steryl-ester acylhydrolase, EC 3.1.1.13
   cholesterol-ester-6,9,12,15-octa + H2O → cholesterol + H+ + stearidonic acid  (endoplasmic reticulum)
   Genes: LIPA or CEL

130. Acyl-CoA:cholesterol O-acyltransferase, EC 2.3.1.26
   (8Z,11Z,14Z,17Z)-eicosatetraenoyl-CoA + cholesterol → cholesterol-ester-8,11,14,17-eico + CoA  (endoplasmic reticulum)
   Genes: SOAT1 or SOAT2

131. Steryl-ester acylhydrolase, EC 3.1.1.13
   cholesterol-ester-8,11,14,17-eico + H2O → cholesterol + H+ + omega-3-arachidonic acid  (endoplasmic reticulum)
   Genes: LIPA or CEL

132. Acyl-CoA:cholesterol O-acyltransferase, EC 2.3.1.26
   (5Z,8Z,11Z,14Z,17Z)-eicosapentaenoyl-CoA + cholesterol → cholesterol-ester-5,8,11,14,17-eico + CoA  (endoplasmic reticulum)
   Genes: SOAT1 or SOAT2

133. Steryl-ester acylhydrolase, EC 3.1.1.13
   cholesterol-ester-5,8,11,14,17-eico + H2O → cholesterol + EPA + H+  (endoplasmic reticulum)
   Genes: LIPA or CEL

134. Acyl-CoA:cholesterol O-acyltransferase, EC 2.3.1.26
   (7Z,10Z,13Z,16Z,19Z)-docosapentaenoyl-CoA + cholesterol → cholesterol-ester-7,10,13,16,19-docosa + CoA  (endoplasmic reticulum)
   Genes: SOAT1 or SOAT2

135. Steryl-ester acylhydrolase, EC 3.1.1.13
   cholesterol-ester-7,10,13,16,19-docosa + H2O → cholesterol + DPA + H+  (endoplasmic reticulum)
   Genes: LIPA or CEL

136. Acyl-CoA:cholesterol O-acyltransferase, EC 2.3.1.26
   (9Z,12Z,15Z,18Z,21Z)-tetracosapentaenoyl-CoA + cholesterol → cholesterol-ester-9,12,15,18,21-tetra + CoA  (endoplasmic reticulum)
   Genes: SOAT1 or SOAT2

137. Steryl-ester acylhydrolase, EC 3.1.1.13
   cholesterol-ester-9,12,15,18,21-tetra + H2O → (9Z,12Z,15Z,18Z,21Z)-TPA + cholesterol + H+  (endoplasmic reticulum)
   Genes: LIPA or CEL

138. Acyl-CoA:cholesterol O-acyltransferase, EC 2.3.1.26
   (6Z,9Z,12Z,15Z,18Z,21Z)-tetracosahexaenoyl-CoA + cholesterol → cholesterol-ester-6,9,12,15,18,21-tetra + CoA  (endoplasmic reticulum)
   Genes: SOAT1 or SOAT2

139. Steryl-ester acylhydrolase, EC 3.1.1.13
   cholesterol-ester-6,9,12,15,18,21-tetra + H2O → (6Z,9Z,12Z,15Z,18Z,21Z)-THA + cholesterol + H+  (endoplasmic reticulum)
   Genes: LIPA or CEL

140. Acyl-CoA:cholesterol O-acyltransferase, EC 2.3.1.26
   (4Z,7Z,10Z,13Z,16Z,19Z)-docosahexaenoyl-CoA + cholesterol → cholesterol-ester-4,7,10,13,16,19-doco + CoA  (endoplasmic reticulum)
   Genes: SOAT1 or SOAT2

141. Steryl-ester acylhydrolase, EC 3.1.1.13
   cholesterol-ester-4,7,10,13,16,19-doco + H2O → cholesterol + DHA + H+  (endoplasmic reticulum)
   Genes: LIPA or CEL

142. Acyl-CoA:cholesterol O-acyltransferase, EC 2.3.1.26
   (11Z,14Z,17Z)-eicosatrienoyl-CoA + cholesterol → cholesterol-ester-11,14,17-eico + CoA  (endoplasmic reticulum)
   Genes: SOAT1 or SOAT2

143. Steryl-ester acylhydrolase, EC 3.1.1.13
   cholesterol-ester-11,14,17-eico + H2O → (11Z,14Z,17Z)-eicosatrienoic acid + cholesterol + H+  (endoplasmic reticulum)
   Genes: LIPA or CEL

144. Acyl-CoA:cholesterol O-acyltransferase, EC 2.3.1.26
   13,16,19-docosatrienoyl-CoA + cholesterol → cholesterol-ester-13,16,19-doco + CoA  (endoplasmic reticulum)
   Genes: SOAT1 or SOAT2

145. Steryl-ester acylhydrolase, EC 3.1.1.13
   cholesterol-ester-13,16,19-doco + H2O → 13,16,19-docosatrienoic acid + cholesterol + H+  (endoplasmic reticulum)
   Genes: LIPA or CEL

146. Acyl-CoA:cholesterol O-acyltransferase, EC 2.3.1.26
   10,13,16,19-docosatetraenoyl-CoA + cholesterol → cholesterol-ester-10,13,16,19-docosa + CoA  (endoplasmic reticulum)
   Genes: SOAT1 or SOAT2

147. Acyl-CoA:cholesterol O-acyltransferase, EC 2.3.1.26
   12,15,18,21-tetracosatetraenoyl-CoA + cholesterol → cholesterol-ester-12,15,18,21-tetracosa + CoA  (endoplasmic reticulum)
   Genes: SOAT1 or SOAT2

148. Steryl-ester acylhydrolase, EC 3.1.1.13
   cholesterol-ester-12,15,18,21-tetracosa + H2O → 12,15,18,21-tetracosatetraenoic acid + cholesterol + H+  (endoplasmic reticulum)
   Genes: LIPA or CEL

149. Acyl-CoA:cholesterol O-acyltransferase, EC 2.3.1.26
   cholesterol + linoleoyl-CoA → cholesterol-ester-lin + CoA  (endoplasmic reticulum)
   Genes: SOAT1 or SOAT2
   Evidence: PMID 2760547, 7822296, 9242919

150. Steryl-ester acylhydrolase, EC 3.1.1.13
   cholesterol-ester-lin + H2O → cholesterol + H+ + linoleate  (endoplasmic reticulum)
   Genes: LIPA or CEL
   Evidence: PMID 11230747, 8112342

151. Acyl-CoA:cholesterol O-acyltransferase, EC 2.3.1.26
   cholesterol + gamma-linolenoyl-CoA → cholesterol-ester-gamma-lin + CoA  (endoplasmic reticulum)
   Genes: SOAT1 or SOAT2
   Evidence: PMID 2760547, 7822296, 9242919

152. Steryl-ester acylhydrolase, EC 3.1.1.13
   cholesterol-ester-gamma-lin + H2O → cholesterol + gamma-linolenate + H+  (endoplasmic reticulum)
   Genes: LIPA or CEL
   Evidence: PMID 11230747, 8112342

153. Acyl-CoA:cholesterol O-acyltransferase, EC 2.3.1.26
   cholesterol + dihomo-gamma-linolenoyl-CoA → cholesterol-ester-dihomo-gamma + CoA  (endoplasmic reticulum)
   Genes: SOAT1 or SOAT2

154. Steryl-ester acylhydrolase, EC 3.1.1.13
   cholesterol-ester-dihomo-gamma + H2O → cholesterol + dihomo-gamma-linolenate + H+  (endoplasmic reticulum)
   Genes: LIPA or CEL

155. Acyl-CoA:cholesterol O-acyltransferase, EC 2.3.1.26
   arachidonyl-CoA + cholesterol → cholesterol-ester-arach + CoA  (endoplasmic reticulum)
   Genes: SOAT1 or SOAT2
   Evidence: PMID 2760547, 7822296, 9242919

156. Steryl-ester acylhydrolase, EC 3.1.1.13
   cholesterol-ester-arach + H2O → arachidonate + cholesterol + H+  (endoplasmic reticulum)
   Genes: LIPA or CEL
   Evidence: PMID 11230747, 8112342

157. Acyl-CoA:cholesterol O-acyltransferase, EC 2.3.1.26
   (7Z,10Z,13Z,16Z)-docosatetraenoyl-CoA + cholesterol → cholesterol-ester-7,10,13,16-docosa + CoA  (endoplasmic reticulum)
   Genes: SOAT1 or SOAT2

158. Steryl-ester acylhydrolase, EC 3.1.1.13
   cholesterol-ester-7,10,13,16-docosa + H2O → adrenic acid + cholesterol + H+  (endoplasmic reticulum)
   Genes: LIPA or CEL

159. Acyl-CoA:cholesterol O-acyltransferase, EC 2.3.1.26
   (9Z,12Z,15Z,18Z)-tetracosatetraenoyl-CoA + cholesterol → cholesterol-ester-9,12,15,18-tetraco + CoA  (endoplasmic reticulum)
   Genes: SOAT1 or SOAT2

160. Steryl-ester acylhydrolase, EC 3.1.1.13
   cholesterol-ester-9,12,15,18-tetraco + H2O → (9Z,12Z,15Z,18Z)-TTA + cholesterol + H+  (endoplasmic reticulum)
   Genes: LIPA or CEL

161. Acyl-CoA:cholesterol O-acyltransferase, EC 2.3.1.26
   (6Z,9Z,12Z,15Z,18Z)-tetracosapentaenoyl-CoA + cholesterol → cholesterol-ester-6,9,12,15,18-tetraco + CoA  (endoplasmic reticulum)
   Genes: SOAT1 or SOAT2

162. Steryl-ester acylhydrolase, EC 3.1.1.13
   cholesterol-ester-6,9,12,15,18-tetraco + H2O → (6Z,9Z,12Z,15Z,18Z)-TPA + cholesterol + H+  (endoplasmic reticulum)
   Genes: LIPA or CEL

163. Acyl-CoA:cholesterol O-acyltransferase, EC 2.3.1.26
   (4Z,7Z,10Z,13Z,16Z)-docosapentaenoyl-CoA + cholesterol → cholesterol-ester-4,7,10,13,16-docosa + CoA  (endoplasmic reticulum)
   Genes: SOAT1 or SOAT2

164. Steryl-ester acylhydrolase, EC 3.1.1.13
   cholesterol-ester-4,7,10,13,16-docosa + H2O → (4Z,7Z,10Z,13Z,16Z)-DPA + cholesterol + H+  (endoplasmic reticulum)
   Genes: LIPA or CEL

165. Acyl-CoA:cholesterol O-acyltransferase, EC 2.3.1.26
   (11Z,14Z)-eicosadienoyl-CoA + cholesterol → cholesterol-ester-11,14-eicosa + CoA  (endoplasmic reticulum)
   Genes: SOAT1 or SOAT2

166. Steryl-ester acylhydrolase, EC 3.1.1.13
   cholesterol-ester-11,14-eicosa + H2O → (11Z,14Z)-eicosadienoic acid + cholesterol + H+  (endoplasmic reticulum)
   Genes: LIPA or CEL

167. Acyl-CoA:cholesterol O-acyltransferase, EC 2.3.1.26
   (13Z,16Z)-docosadienoyl-CoA + cholesterol → cholesterol-ester-13,16-docosa + CoA  (endoplasmic reticulum)
   Genes: SOAT1 or SOAT2

168. Steryl-ester acylhydrolase, EC 3.1.1.13
   cholesterol-ester-13,16-docosa + H2O → (13Z,16Z)-docosadienoic acid + cholesterol + H+  (endoplasmic reticulum)
   Genes: LIPA or CEL

169. Acyl-CoA:cholesterol O-acyltransferase, EC 2.3.1.26
   10,13,16-docosatrienoyl-CoA + cholesterol → cholesterol-ester-10,13,16-docosa + CoA  (endoplasmic reticulum)
   Genes: SOAT1 or SOAT2

170. Steryl-ester acylhydrolase, EC 3.1.1.13
   cholesterol-ester-10,13,16-docosa + H2O → 10,13,16-docosatriynoic acid + cholesterol + H+  (endoplasmic reticulum)
   Genes: LIPA or CEL

171. Steryl-ester acylhydrolase, EC 3.1.1.13
   cholesterol-ester-tridec + H2O → cholesterol + H+ + tridecylic acid  (lysosome)
   Genes: LIPA or CEL

172. Steryl-ester acylhydrolase, EC 3.1.1.13
   cholesterol-ester-penta + H2O → cholesterol + H+ + pentadecylic acid  (lysosome)
   Genes: LIPA or CEL

173. Steryl-ester acylhydrolase, EC 3.1.1.13
   cholesterol-ester-palm + H2O → cholesterol + H+ + palmitate  (lysosome)
   Genes: LIPA or CEL
   Evidence: PMID 11230747, 8112342

174. Steryl-ester acylhydrolase, EC 3.1.1.13
   cholesterol-ester-palmn + H2O → cholesterol + H+ + palmitolate  (lysosome)
   Genes: LIPA or CEL

175. Steryl-ester acylhydrolase, EC 3.1.1.13
   cholesterol-ester-stea + H2O → cholesterol + H+ + stearate  (lysosome)
   Genes: LIPA or CEL
   Evidence: PMID 11230747, 8112342

176. Steryl-ester acylhydrolase, EC 3.1.1.13
   cholesterol-ester-ol + H2O → cholesterol + H+ + oleate  (lysosome)
   Genes: LIPA or CEL
   Evidence: PMID 11230747, 8112342

177. Steryl-ester acylhydrolase, EC 3.1.1.13
   cholesterol-ester-nanode + H2O → cholesterol + H+ + nonadecylic acid  (lysosome)
   Genes: LIPA or CEL

178. Steryl-ester acylhydrolase, EC 3.1.1.13
   cholesterol-ester-trico + H2O → cholesterol + H+ + tricosanoic acid  (lysosome)
   Genes: LIPA or CEL

179. Steryl-ester acylhydrolase, EC 3.1.1.13
   cholesterol-ester-tetraco + H2O → cholesterol + H+ + lignocerate  (lysosome)
   Genes: LIPA or CEL

Genes: LIPA, CEL, SOAT1, SOAT2